SRR9220513.asm1 (Gibbons-Lab/2021_microbiome_course_data): Histidine metabolism
Organism: an organism or community that the file does not name
12 reactions and 3 genes.
The model file names no subsystems; reactions are grouped by the subsystem or pathway that their identifiers have in BiGG, VMH, KEGG or MetaCyc, so a group may be only a fragment of its pathway.

reaction | equation | compartment | EC | gene rule | PMID
PRPPS: Phosphoribosylpyrophosphate synthetase | ATP + Alpha-D-Ribose 5-phosphate <-> AMP + H+ + 5-Phospho-alpha-D-ribose 1-diphosphate | cytosol | 2.7.6.1 | k141_146_4 or k141_52_21 | -
ATPPRT: ATP phosphoribosyltransferase | ATP + 5-Phospho-alpha-D-ribose 1-diphosphate -> Diphosphate + 1-(5-Phosphoribosyl)-ATP | cytosol | 2.4.2.17 | - | -
HISTP: Histidinol-phosphatase | H2O + L-Histidinol phosphate -> L-Histidinol + Phosphate | cytosol | 3.1.3.15 | - | -
HDH: Histidinol dehydrogenase, cytosol | H2O + L-Histidinol + 2 NAD+ -> 3 H+ + L-Histidine + 2 NADH | cytosol | 1.1.1.23 | - | -
HISDr: Histidase r | L-Histidine -> Ammonium + Urocanate | cytosol | 4.3.1.3 | - | -
URCN: Urocanase | H2O + Urocanate -> 4-Imidazolone-5-propanoate | cytosol | 4.2.1.49 | - | -
IZPN: Imidazolonepropionase | 4-Imidazolone-5-propanoate + H2O -> N-Formimidoyl-L-glutamate | cytosol | 3.5.2.7 | k141_171_23 | -
FGLU: Formimidoylglutamase | N-Formimidoyl-L-glutamate + H2O -> Formamide + L-Glutamate | cytosol | 3.5.3.8 | - | -
PRAMPC: Phosphoribosyl-AMP cyclohydrolase | H2O + 1-(5-Phosphoribosyl)-AMP -> 1-(5-Phosphoribosyl)-5-[(5-phosphoribosylamino)methylideneamino]imidazole-4-carboxamide | cytosol | 3.5.4.19 | - | -
PRMICI: 1-(5-phosphoribosyl)-5-[(5-phosphoribosylamino)methylideneamino)imidazole-4-carboxamide isomerase | 1-(5-Phosphoribosyl)-5-[(5-phosphoribosylamino)methylideneamino]imidazole-4-carboxamide <-> 5-[(5-phospho-1-deoxyribulos-1-ylamino)methylideneamino]-1-(5-phosphoribosyl)imidazole-4-carboxamide | cytosol | 5.3.1.16 | - | -
IG3PS: Imidazole-glycerol-3-phosphate synthase | L-Glutamine + 5-[(5-phospho-1-deoxyribulos-1-ylamino)methylideneamino]-1-(5-phosphoribosyl)imidazole-4-carboxamide -> 5-Amino-1-(5-Phospho-D-ribosyl)imidazole-4-carboxamide + D-erythro-1-(Imidazol-4-yl)glycerol 3-phosphate + L-Glutamate + H+ | cytosol | 2.4.2.-, 4.1.3.- | - | -
IGPDH: Imidazoleglycerol-phosphate dehydratase | D-erythro-1-(Imidazol-4-yl)glycerol 3-phosphate -> H2O + 3-(Imidazol-4-yl)-2-oxopropyl phosphate | cytosol | 4.2.1.19 | - | -